Cell wall biosynthesis in Staphylococcus aureus 3957
Subsystem of AGORA2 Staphylococcus aureus 3957, a genome-scale metabolic model of Staphylococcus aureus 3957, version 2.01. It holds 71 reactions and 31 genes.

- N-Acetyl-beta-D-mannosaminyl-1,4-N-acetyl-D- glucosaminyldiphosphoundecaprenol + 45 CDPglycerol ⇌ 45 CMP + 45 H+ + Prenol-45n teichoic acid in the cytosol. CDP-glycerol polyglycerophosphate glycerophosphotransferase, encoded by unknown gene and G348_RS0107100.
- 45 D-alanine + 45 ATP + Prenol-45n teichoic acid → 45 AMP + 45 H2O + 45 Diphosphate + Prenol-45n teichoic acid-alanine substituted in the cytosol. D-alanine-polyphosphoribitol ligase, encoded by G348_RS0108295 and G348_RS0108290 and G348_RS0108285 and G348_RS0108300.
- Peptidoglycan polymer (n-1 subunits) + Prenol-45n teichoic acid-alanine substituted ⇌ glycerol teichoic acid (n=45), linked, D-ala substituted + Undecaprenyl phosphate in the cytosol. Teichoic acid D-alanine substituted export, encoded by (G348_RS0107090 or G348_RS0103955) and (G348_RS0107095 or G348_RS0103960).
- UDP-N-acetyl-alpha-D-glucosamine(2-) + Undecaprenyl phosphate → UMP + Undecaprenyl diphospho N-acetyl-glucosamine in the cytosol. UDP-N-acetylglucosamine:undecaprenylphosphate N-acetylglucosamine -1-phosphate transferase (EC 2.7.8.33), encoded by G348_RS0107680.
- H2O + 30 UDP-N-acetyl-D-galactosamine(2-) + 30 UDPglucose ⇌ minor teichoic acid (acetylgalactosamine glucose phosphate, n=30) + 30 UDP + 30 UMP in the cytosol. Minor teichoic acid synthesis (n=30), no gene assigned.
- 45 UDP-N-acetyl-D-galactosamine(2-) + 45 UDP-D-glucuronate ⇌ 45 H+ + teichuronic acid (GlcA + GalNac, 45 repeating unit) + 45 UDP + 45 UMP in the cytosol. teichuronic acid n=45 unlinked GalNAc-GlcA repeated, encoded by unknown genes and G348_RS0112230.
- UDP-N-acetylmuramoyl-L-alanyl-gamma-D-glutamyl-L-lysyl-D-alanyl-D-alanine + Undecaprenyl phosphate → Undecaprenyl-diphospho-N-acetylmuramoyl-L-alanyl-gamma-D-glutamyl-L-lysyl-D-alanyl-D-alanine + UMP in the cytosol. phospho-N-acetylmuramoyl-pentapeptide-transferase (gamma-glutamate) (EC 2.7.8.13), encoded by G348_RS0109600.
- Undecaprenyl-diphospho-N-acetylmuramoyl-L-alanyl-gamma-D-glutamyl-L-lysyl-D-alanyl-D-alanine + UDP-N-acetyl-alpha-D-glucosamine(2-) → H+ + Undecaprenyl-diphospho-N-acetylmuramoyl-(N-acetylglucosamine)-L-alanyl-gamma-D-glutamyl-L-lysyl-D-alanyl-D-alanine + UDP in the cytosol. UDP-N-acetylglucosamine-N-acetylmuramyl-(pentapeptide)pyrophosphoryl-undecaprenol N-acetylglucosamine transferase (EC 2.4.1.227), encoded by G348_RS0111225.
- ATP + Ammonium + Undecaprenyl-diphospho-N-acetylmuramoyl-(N-acetylglucosamine)-L-alanyl-gamma-D-glutamyl-L-lysyl-D-alanyl-D-alanine → ADP + H+ + phosphate + Undecaprenyl-diphospho-N-acetylmuramoyl-(N-acetylglucosamine)-L-alanyl-D-isoglutaminyl-L-lysyl-D-alanyl-D-alanine in the cytosol. glutamine synthetase (uaaGgla) (EC 6.3.1.2), encoded by G348_RS0110575.
- Undecaprenyl phosphate + UDP-N-acetylmuramoyl-L-alanyl-D-glutamyl-meso-2,6-diaminopimeloyl-D-alanyl-D-alanine → Undecaprenyl-diphospho-N-acetylmuramoyl-L-alanyl-D-glutamyl-meso-2,6-diaminopimeloyl-D-alanyl-D-alanine + UMP in the cytosol. phospho-N-acetylmuramoyl-pentapeptide-transferase (meso-2,6-diaminopimelate) (EC 2.7.8.13), encoded by G348_RS0109600.
- UDP-N-acetyl-alpha-D-glucosamine(2-) + Undecaprenyl-diphospho-N-acetylmuramoyl-L-alanyl-D-glutamyl-meso-2,6-diaminopimeloyl-D-alanyl-D-alanine → H+ + Undecaprenyl-diphospho-N-acetylmuramoyl-(N-acetylglucosamine)-L-ala-D-glu-meso-2,6-diaminopimeloyl-D-ala-D-ala + UDP in the cytosol. UDP-N-acetylglucosamine-N-acetylmuramyl-(pentapeptide)pyrophosphoryl-undecaprenol N-acetylglucosamine transferase (EC 2.4.1.227), encoded by G348_RS0111225.
- ATP + Ammonium + Undecaprenyl-diphospho-N-acetylmuramoyl-(N-acetylglucosamine)-L-ala-D-glu-meso-2,6-diaminopimeloyl-D-ala-D-ala → ADP + H+ + phosphate + Undecaprenyl-diphospho-N-acetylmuramoyl-(N-acetylglucosamine)-L-alanyl-D-glutaminyl-meso-2,6-diaminopimeloyl-D-alanyl-D-alanine in the cytosol. glutamine synthetase (uaagmda) (EC 6.3.1.2), encoded by G348_RS0110575.
- Peptidoglycan polymer (n-1 subunits) + H+ + Undecaprenyl-diphospho-N-acetylmuramoyl-(N-acetylglucosamine)-L-ala-D-glu-meso-2,6-diaminopimeloyl-D-ala-D-ala → Peptidoglycan polymer (n subunits) + CO2 + Undecaprenyl diphosphate in the cytosol. Peptidoglycan subunit synthesis, encoded by G348_RS0111415 or G348_RS0103555.
- H2O + Undecaprenyl diphosphate → H+ + phosphate + Undecaprenyl phosphate in the cytosol. undecaprenyl-diphosphatase (EC 3.6.1.27), encoded by G348_RS0107335.
- Peptidoglycan polymer (n-1 subunits) + Prenol-45n teichoic acid-glucose substituted ⇌ glycerol teichoic acid (n=45), linked, glucose substituted + Undecaprenyl phosphate in the cytosol. Teichoic acid glucose substituted export, encoded by (G348_RS0103960 or G348_RS0107095) and (G348_RS0103955 or G348_RS0107090).
- Peptidoglycan polymer (n-1 subunits) + Prenol-45n teichoic acid ⇌ glycerol teichoic acid (n=45), linked, unsubstituted + Undecaprenyl phosphate in the cytosol. Teichoic acid unsubstituted export, encoded by (G348_RS0107095 or G348_RS0103960) and (G348_RS0103955 or G348_RS0107090).
- Prenol-45n teichoic acid + 45 UDPglucose ⇌ 45 H+ + Prenol-45n teichoic acid-glucose substituted + 45 UDP in the cytosol. Polyglycerol-phosphate alpha-glucosyltransferase, encoded by G348_RS15070 or G348_RS0106685 or G348_RS0106680.
- Acetyl-CoA + D-Glucosamine 1-phosphate → N-Acetyl-D-glucosamine 1-phosphate + CoA + H+ in the cytosol. glucosamine-1-phosphate N-acetyltransferase (EC 2.3.1.157), encoded by 1278071.4.19_5_4.peg.
- ATP + Ammonium + Undecaprenyl-diphospho-N-acetylmuramoyl-(N-acetylglucosamine)-L-alanyl-D-glutamyl-L-lysyl-D-alanyl-D-alanine → ADP + H+ + phosphate + Undecaprenyl-diphospho-N-acetylmuramoyl-(N-acetylglucosamine)-L-alanyl-D-glutaminyl-L-lysyl-D-alanyl-D-alanine in the cytosol. glutamine synthetase (uaaAgld) (EC 6.3.1.2), encoded by G348_RS0110575.
- Glycerol 3-phosphate + fa6coa,Iso-C16:0 CoA Isohexadecanoyl-CoA ⇌ 1-hexadecanoyl-sn-glycerol 3-phosphate + CoA in the cytosol. Hexadecanoyl(palmitoyl)-glycerol-3-phosphate O-acyltransferase, encoded by G348_RS0110875 and G348_RS0109840.
- 1,2-Diisoheptadecanoyl-sn-glycerol + UDPglucose ⇌ H+ + Monoglucosyl-1,2 diisoheptadecanoylglycerol + UDP in the cytosol. isoheptadecanoyl-UDP-glucosyltransferase (monoglucosyl), encoded by G348_RS0108710.
- Monoglucosyl-1,2 diisoheptadecanoylglycerol + UDPglucose ⇌ Diglucosyl-1,2 diisoheptadecanoylglycerol + H+ + UDP in the cytosol. isoheptadecanoyl-UDP-glucosyltransferase (diglucosyl), encoded by G348_RS0108710.
- 1,2-Diisopentadecanoyl-sn-glycerol + UDPglucose ⇌ H+ + Monoglucosyl-1,2 diisopentadecanoylglycerol + UDP in the cytosol. isopentadecanoyl-UDP-glucosyltransferase (monoglucosyl), encoded by G348_RS0108710.
- Monoglucosyl-1,2 diisopentadecanoylglycerol + UDPglucose ⇌ Diglucosyl-1,2 diisopentadecanoylglycerol + H+ + UDP in the cytosol. isopentadecanoyl-UDP-glucosyltransferase (diglucosyl), encoded by G348_RS0108710.
- 1,2-Diisotetradecanoyl-sn-glycerol + UDPglucose ⇌ H+ + Monoglucosyl-1,2 diisotetradecanoylglycerol + UDP in the cytosol. isotetradecanoyl-UDP-glucosyltransferase (monoglucosyl), encoded by G348_RS0108710.
- Monoglucosyl-1,2 diisotetradecanoylglycerol + UDPglucose ⇌ Diglucosyl-1,2 diisotetradecanoylglycerol + H+ + UDP in the cytosol. isotetradecanoyl-UDP-glucosyltransferase (diglucosyl), encoded by G348_RS0108710.
- 1,2-Diisohexadecanoyl-sn-glycerol + UDPglucose ⇌ H+ + Monoglucosyl-1,2 diisohexadecanoylglycerol + UDP in the cytosol. isohexadecanoyl-UDP-glucosyltransferase (monoglucosyl), encoded by G348_RS0108710.
- Monoglucosyl-1,2 diisohexadecanoylglycerol + UDPglucose ⇌ Diglucosyl-1,2 diisohexadecanoylglycerol + H+ + UDP in the cytosol. isohexadecanoyl-UDP-glucosyltransferase (diglucosyl), encoded by G348_RS0108710.
- 1,2-Diacyl-sn-glycerol (ditetradecanoyl, n-C14:0) + UDPglucose ⇌ H+ + Monoglucosyl-1,2 dimyristoylglycerol + UDP in the cytosol. Myristoyl-UDP-glucosyltransferase monoglucosyl, encoded by G348_RS0108710.
- Monoglucosyl-1,2 dimyristoylglycerol + UDPglucose ⇌ Diglucosyl-1,2 dimyristoylglycerol + H+ + UDP in the cytosol. Myristoyl-UDP-glucosyltransferase diglucosyl, encoded by G348_RS0108710.
- D-Glucosamine 1-phosphate ⇌ D-Glucosamine 6-phosphate in the cytosol. phosphoglucosamine mutase (EC 5.4.2.10), encoded by 1278071.4.388_3.peg or 1278071.4.56_3.peg.
- 1,2-Diacyl-sn-glycerol (dihexadecanoyl, n-C16:0) + UDPglucose ⇌ H+ + Monoglucosyl-1,2 dipalmitoylglycerol + UDP in the cytosol. Palmitoyl-UDP-glucosyltransferase monoglucosyl, encoded by G348_RS0108710.
- Monoglucosyl-1,2 dipalmitoylglycerol + UDPglucose ⇌ Diglucosyl-1,2 dipalmitoylglycerol + H+ + UDP in the cytosol. Palmitoyl-UDP-glucosyltransferase diglucosyl, encoded by G348_RS0108710.
- Glycerol 3-phosphate + Stearoyl-CoA (n-C18:0CoA) → 1-octadecanoyl-sn-glycerol 3-phosphate + CoA in the cytosol. Stearoyl-glycerol-3-phosphate O-acyltransferase, encoded by G348_RS0109840 and G348_RS0110875.
- 1,2-Diacyl-sn-glycerol (dioctadecanoyl, n-C18:0) + UDPglucose → H+ + Monoglucosyl-1,2 distearoylglycerol + UDP in the cytosol. Stearoyl-UDP-glucosyltransferase monoglucosyl, encoded by G348_RS0108710.
- Monoglucosyl-1,2 distearoylglycerol + UDPglucose → Diglucosyl-1,2 distearoylglycerol + H+ + UDP in the cytosol. Stearoyl-UDP-glucosyltransferase diglucosyl, encoded by G348_RS0108710.
- Glycerol 3-phosphate + Tetradecanoyl-CoA (n-C14:0CoA) ⇌ 1-tetradecanoyl-sn-glycerol 3-phosphate + CoA in the cytosol. Tetradecanoyl-CoA(myristoyl)-glycerol-3-phosphate O-acyltransferase, encoded by G348_RS0109840 and G348_RS0110875.
- Myristoyllipoteichoic acid (n=24), linked, unsubstituted + 24 UDPglucose ⇌ 24 H+ + Myristoyllipoteichoic acid (n=24), linked, glucose substituted + 24 UDP in the cytosol. Myristoyl-lipoteichoic acid synthesis n=24 linked glucose substituted, encoded by G348_RS15070 or G348_RS0106685 or G348_RS0106680.
- Palmitoyllipoteichoic acid (n=24), linked, unsubstituted + 24 UDPglucose ⇌ 24 H+ + Palmitoyllipoteichoic acid (n=24), linked, glucose substituted + 24 UDP in the cytosol. Palmitoyl-lipoteichoic acid synthesis n=24 linked glucose substituted, encoded by G348_RS0106680 or G348_RS0106685 or G348_RS15070.
- Stearoyllipoteichoic acid (n=24), linked, unsubstituted + 24 UDPglucose ⇌ 24 H+ + Stearoyllipoteichoic acid (n=24), linked, glucose substituted + 24 UDP in the cytosol. Stearoyl-lipoteichoic acsd synthesis n=24 linked glucose substituted, encoded by G348_RS0106680 or G348_RS0106685 or G348_RS15070.
- Anteisopentadecanoyllipoteichoic acid (n=24), linked, unsubstituted + 24 UDPglucose ⇌ Anteisopentadecanoyllipoteichoic acid (n=24), linked, glucose substituted + 24 H+ + 24 UDP in the cytosol. Anteisopentadecanoyl-lipoteichoic acid synthesis n=24 linked glucose substituted, encoded by G348_RS15070 or G348_RS0106685 or G348_RS0106680.
- Anteisoheptadecanoyllipoteichoic acid (n=24), linked, unsubstituted + 24 UDPglucose ⇌ Anteisoheptadecanoyllipoteichoic acid (n=24), linked, glucose substituted + 24 H+ + 24 UDP in the cytosol. Anteisoheptadecanoyl-lipoteichoic acid synthesis n=24 linked glucose substituted, encoded by G348_RS15070 or G348_RS0106685 or G348_RS0106680.
- Isotetradecanoyllipoteichoic acid (n=24), linked, unsubstituted + 24 UDPglucose ⇌ 24 H+ + Isotetradecanoyllipoteichoic acid (n=24), linked, glucose substituted + 24 UDP in the cytosol. Isotetradecanoyl-lipoteichoic acid synthesis n=24 linked glucose substituted, encoded by G348_RS15070 or G348_RS0106685 or G348_RS0106680.
- Isopentadecanoyllipoteichoic acid (n=24), linked, unsubstituted + 24 UDPglucose ⇌ 24 H+ + Isopentadecanoyllipoteichoic acid (n=24), linked, glucose substituted + 24 UDP in the cytosol. Isopentadecanoyl-lipoteichoic acid synthesis n=24 linked glucose substituted, encoded by G348_RS0106680 or G348_RS15070 or G348_RS0106685.
- Isohexadecanoyllipoteichoic acid (n=24), linked, unsubstituted + 24 UDPglucose ⇌ 24 H+ + Isohexadecanoyllipoteichoic acid (n=24), linked, glucose substituted + 24 UDP in the cytosol. Isohexadecanoyl-lipoteichoic acid synthesis n=24 linked glucose substituted, encoded by G348_RS0106685 or G348_RS15070 or G348_RS0106680.
- Isoheptadecanoyllipoteichoic acid (n=24), linked, unsubstituted + 24 UDPglucose ⇌ 24 H+ + Isoheptadecanoyllipoteichoic acid (n=24), linked, glucose substituted + 24 UDP in the cytosol. Isoheptadecanoyl-lipoteichoic acid synthesis n=24 linked glucose substituted, encoded by G348_RS15070 or G348_RS0106685 or G348_RS0106680.
- 24 D-alanine + 24 ATP + Myristoyllipoteichoic acid (n=24), linked, unsubstituted → 24 AMP + 24 H2O + Myristoyllipoteichoic acid (n=24), linked, D-alanine substituted + 24 Diphosphate in the cytosol. Myristoyl-lipoteichoic acid synthesis n=24 unlinked D-alanine substituted, encoded by G348_RS0108300.
- 24 D-alanine + 24 ATP + Palmitoyllipoteichoic acid (n=24), linked, unsubstituted → 24 AMP + 24 H2O + Palmitoyllipoteichoic acid (n=24), linked, D-alanine substituted + 24 Diphosphate in the cytosol. Palmitoyl-lipoteichoic acid synthesis n=24 unlinked D-alanine substituted, encoded by G348_RS0108300.
- 24 D-alanine + 24 ATP + Stearoyllipoteichoic acid (n=24), linked, unsubstituted → 24 AMP + 24 H2O + 24 Diphosphate + Stearoyllipoteichoic acid (n=24), linked, D-alanine substituted in the cytosol. Stearoyl-lipoteichoic acid synthesis n=24 unlinked D-alanine substituted, encoded by G348_RS0108300.
- Anteisopentadecanoyllipoteichoic acid (n=24), linked, unsubstituted + 24 D-alanine + 24 ATP → Anteisopentadecanoyllipoteichoic acid (n=24), linked, D-alanine substituted + 24 AMP + 24 H2O + 24 Diphosphate in the cytosol. Anteisopentadecanoyl-lipoteichoic acid synthesis n=24 unlinked D-alanine substituted, encoded by G348_RS0108300.
- Anteisoheptadecanoyllipoteichoic acid (n=24), linked, unsubstituted + 24 D-alanine + 24 ATP → Anteisoheptadecanoyllipoteichoic acid (n=24), linked, D-alanine substituted + 24 AMP + 24 H2O + 24 Diphosphate in the cytosol. Anteisoheptadecanoyl-lipoteichoic acid synthesis n=24 unlinked D-alanine substituted, encoded by G348_RS0108300.
- 24 D-alanine + 24 ATP + Isotetradecanoyllipoteichoic acid (n=24), linked, unsubstituted → 24 AMP + 24 H2O + Isotetradecanoyllipoteichoic acid (n=24), linked, D-alanine substituted + 24 Diphosphate in the cytosol. Isotetradecanoyl-lipoteichoic acid synthesis n=24 unlinked D-alanine substituted, encoded by G348_RS0108300.
- 24 D-alanine + 24 ATP + Isopentadecanoyllipoteichoic acid (n=24), linked, unsubstituted → 24 AMP + 24 H2O + Isopentadecanoyllipoteichoic acid (n=24), linked, D-alanine substituted + 24 Diphosphate in the cytosol. Isopentadecanoyl-lipoteichoic acid synthesis n=24 unlinked D-alanine substituted, encoded by G348_RS0108300.
- 24 D-alanine + 24 ATP + Isohexadecanoyllipoteichoic acid (n=24), linked, unsubstituted → 24 AMP + 24 H2O + Isohexadecanoyllipoteichoic acid (n=24), linked, D-alanine substituted + 24 Diphosphate in the cytosol. Isohexadecanoyl-lipoteichoic acid synthesis n=24 unlinked D-alanine substituted, encoded by G348_RS0108300.
- 24 D-alanine + 24 ATP + Isoheptadecanoyllipoteichoic acid (n=24), linked, unsubstituted → 24 AMP + 24 H2O + Isoheptadecanoyllipoteichoic acid (n=24), linked, D-alanine substituted + 24 Diphosphate in the cytosol. Isoheptadecanoyl-lipoteichoic acid synthesis n=24 unlinked D-alanine substituted, encoded by G348_RS0108300.
- Myristoyllipoteichoic acid (n=24), linked, unsubstituted + 24 UDP-N-acetyl-alpha-D-glucosamine(2-) ⇌ 24 H+ + Myristoyllipoteichoic acid (n=24), linked, N-acetyl-D-glucosamine + 24 UDP in the cytosol. myristoyl-lipoteichoic acid synthesis (n=24), linked, N-acetylglucosamine substituted (EC 2.7.8.-), encoded by G348_RS0107680.
- Palmitoyllipoteichoic acid (n=24), linked, unsubstituted + 24 UDP-N-acetyl-alpha-D-glucosamine(2-) ⇌ 24 H+ + Palmitoyllipoteichoic acid (n=24), linked, N-acetyl-D-glucosamine + 24 UDP in the cytosol. palmitoyl-lipoteichoic acid synthesis (n=24), linked, N-acetylglucosamine substituted (EC 2.7.8.-), encoded by G348_RS0107680.
- Stearoyllipoteichoic acid (n=24), linked, unsubstituted + 24 UDP-N-acetyl-alpha-D-glucosamine(2-) ⇌ 24 H+ + Stearoyllipoteichoic acid (n=24), linked, N-acetyl-D-glucosamine + 24 UDP in the cytosol. stearoyl-lipoteichoic acid synthesis (n=24), linked, N-acetylglucosamine substituted (EC 2.7.8.-), encoded by G348_RS0107680.
- Anteisopentadecanoyllipoteichoic acid (n=24), linked, unsubstituted + 24 UDP-N-acetyl-alpha-D-glucosamine(2-) ⇌ Anteisopentadecanoyllipoteichoic acid (n=24), linked, N-acetyl-D-glucosamine + 24 H+ + 24 UDP in the cytosol. anteisopentadecanoyl-lipoteichoic acid synthesis (n=24), linked, N-acetylglucosamine substituted (EC 2.7.8.-), encoded by G348_RS0107680.
- Anteisoheptadecanoyllipoteichoic acid (n=24), linked, unsubstituted + 24 UDP-N-acetyl-alpha-D-glucosamine(2-) ⇌ Anteisoheptadecanoyllipoteichoic acid (n=24), linked, N-acetyl-D-glucosamine + 24 H+ + 24 UDP in the cytosol. anteisoheptadecanoyl-lipoteichoic acid synthesis (n=24), linked, N-acetylglucosamine substituted (EC 2.7.8.-), encoded by G348_RS0107680.
- Isotetradecanoyllipoteichoic acid (n=24), linked, unsubstituted + 24 UDP-N-acetyl-alpha-D-glucosamine(2-) ⇌ 24 H+ + Isotetradecanoyllipoteichoic acid (n=24), linked, N-acetyl-D-glucosamine + 24 UDP in the cytosol. isotetradecanoyl-lipoteichoic acid synthesis (n=24), linked, N-acetylglucosamine substituted (EC 2.7.8.-), encoded by G348_RS0107680.
- Isopentadecanoyllipoteichoic acid (n=24), linked, unsubstituted + 24 UDP-N-acetyl-alpha-D-glucosamine(2-) ⇌ 24 H+ + Isopentadecanoyllipoteichoic acid (n=24), linked, N-acetyl-D-glucosamine + 24 UDP in the cytosol. isopentadecanoyl-lipoteichoic acid synthesis (n=24), linked, N-acetylglucosamine substituted (EC 2.7.8.-), encoded by G348_RS0107680.
- Isohexadecanoyllipoteichoic acid (n=24), linked, unsubstituted + 24 UDP-N-acetyl-alpha-D-glucosamine(2-) ⇌ 24 H+ + Isohexadecanoyllipoteichoic acid (n=24), linked, N-acetyl-D-glucosamine + 24 UDP in the cytosol. isohexadecanoyl-lipoteichoic acid synthesis (n=24), linked, N-acetylglucosamine substituted (EC 2.7.8.-), encoded by G348_RS0107680.
- Isoheptadecanoyllipoteichoic acid (n=24), linked, unsubstituted + 24 UDP-N-acetyl-alpha-D-glucosamine(2-) ⇌ 24 H+ + Isoheptadecanoyllipoteichoic acid (n=24), linked, N-acetyl-D-glucosamine + 24 UDP in the cytosol. isoheptadecanoyl-lipoteichoic acid synthesis (n=24), linked, N-acetylglucosamine substituted (EC 2.7.8.-), encoded by G348_RS0107680.
- H+ + NADPH + UDP-N-acetyl-3-O-(1-carboxyvinyl)-D-glucosamine → NADP+ + UDP-N-acetylmuramate in the cytosol. UDP-N-acetylenolpyruvoylglucosamine reductase (EC 1.1.1.158), encoded by G348_RS0107635.
- L-alanine + ATP + UDP-N-acetylmuramate → ADP + H+ + phosphate + UDP-N-acetylmuramoyl-L-alanine in the cytosol. UDP-N-acetylmuramoyl-L-alanine synthetase (EC 6.3.2.8), encoded by G348_RS0104060.
- ATP + D-Glutamate + UDP-N-acetylmuramoyl-L-alanine → ADP + H+ + phosphate + UDP-N-acetylmuramoyl-L-alanyl-D-glutamate in the cytosol. UDP-N-acetylmuramoyl-L-alanyl-D-glutamate synthetase (EC 6.3.2.9), encoded by G348_RS0109605.
- meso-2,6-Diaminoheptanedioate + ATP + UDP-N-acetylmuramoyl-L-alanyl-D-glutamate → ADP + H+ + phosphate + UDP-N-acetylmuramoyl-L-alanyl-D-gamma-glutamyl-meso-2,6-diaminopimelate in the cytosol. UDP-N-acetylmuramoyl-L-alanyl-D-glutamyl-meso-2,6-diaminopimelate synthetase (EC 6.3.2.13), no gene assigned.
- D-Alanyl-D-alanine + ATP + UDP-N-acetylmuramoyl-L-alanyl-D-gamma-glutamyl-meso-2,6-diaminopimelate → ADP + H+ + phosphate + UDP-N-acetylmuramoyl-L-alanyl-D-glutamyl-meso-2,6-diaminopimeloyl-D-alanyl-D-alanine in the cytosol. UDP-N-acetylmuramoyl-L-alanyl-D-glutamyl-meso-2,6-diaminopimeloyl-D-alanyl-D-alanine synthetase (EC 6.3.2.15), no gene assigned.
- Farnesyl diphosphate + 8 Isopentenyl diphosphate → 8 Diphosphate + Undecaprenyl diphosphate in the cytosol. Undecaprenyl diphosphate synthase (EC 2.5.1.31), encoded by G348_RS0110335.
- 2-Octaprenyl-6-methoxy-1,4-benzoquinone + S-Adenosyl-L-methionine → 2-Octaprenyl-3-methyl-6-methoxy-1,4-benzoquinone + S-Adenosyl-L-homocysteine + H+ in the cytosol. URFGTT (EC 2.1.1.-), encoded by 1278071.4.2099_13.peg.